One subsystem of AGORA2 Streptococcus agalactiae LADL 05 108a, a genome-scale metabolic model of Streptococcus agalactiae LADL 05 108a, version 2.01: 3 reactions and 5 genes.

1. geranial:NAD+ oxidoreductase
   Water + Nicotinamide adenine dinucleotide + trans-Citral ⇌ Geranic acid + 2 proton + Nicotinamide adenine dinucleotide - reduced  (cytosol)
   Genes: WP_000542456.1 or QZ37_RS04540

2. 3-hydroxy-5-methylhex-4-enoyl-CoA:NAD+ oxidoreductase
   3-Hydroxy-5-methylhex-4-enoyl-CoA + Nicotinamide adenine dinucleotide ⇌ 5-Methyl-3-oxo-4-hexenoyl-CoA + proton + Nicotinamide adenine dinucleotide - reduced  (cytosol)
   Genes: QZ37_RS07125

3. 3-hydroxy-3-(4-methylpent-3-en-1-yl)glutaryl-CoA acetate-lyase
   3-Hydroxy-3-(4-methylpent-3-en-1-yl)glutaryl-CoA ⇌ 7-Methyl-3-oxo-6-octenoyl-CoA + Acetate  (cytosol)
   Genes: QZ37_RS01035 or WP_000654097.1

Subsystem: Geraniol degradation